phaeogem Thalassiosira pseudonana: PWY-5386-1
Organism: Thalassiosira pseudonana
3 reactions and 12 genes.

1. (R)-S-Lactoylglutathione methylglyoxal-lyase (isomerizing) (GLYOXI-RXN)
   (R)-S-lactoylglutathione <=> methylglyoxal + glutathione  (cytosol)
   Genes: (THAPSDRAFT_31156) or (THAPSDRAFT_11261) or (THAPSDRAFT_41583) or (THAPSDRAFT_41583 and THAPSDRAFT_11261) or (THAPSDRAFT_3661) or (THAPS_23526) or (THAPSDRAFT_7475)

2. hydroxyacylglutathione hydrolase (GLYOXII-RXN)
   (R)-S-lactoylglutathione + H2O => H+ + glutathione + (R)-lactate  (cytosol)
   Genes: (THAPSDRAFT_30659) or (THAPSDRAFT_268293) or (THAPSDRAFT_5400) or (THAPSDRAFT_32096)

3. (R)-lactate:ferricytochrome-c 2-oxidoreductase (D-LACTATE-DEHYDROGENASE-CYTOCHROME-RXN)
   (R)-lactate + 2 an oxidized c-type cytochrome => 2 H+ + pyruvate + 2 a reduced c-type cytochrome  (cytosol)
   Genes: (THAPSDRAFT_35764) or (THAPSDRAFT_42965)

Genes: THAPSDRAFT_35764, THAPSDRAFT_42965, THAPSDRAFT_31156, THAPSDRAFT_11261, THAPSDRAFT_41583, THAPSDRAFT_3661, THAPS_23526, THAPSDRAFT_7475, THAPSDRAFT_30659, THAPSDRAFT_268293, THAPSDRAFT_5400, THAPSDRAFT_32096